Cardiolipin Biosynthesis CL(i-12:0/a-15:0/i-15:0/20:0) (SMP0362904)

Organism: Homo sapiens
Category: Metabolite Pathway / Metabolic

Summary
Cardiolipin (CL) is an important component of the inner mitochondrial membrane where it constitutes about 20% of the total lipid composition. It is essential for the optimal function of numerous enzymes that are involved in mitochondrial energy metabolism (Wikipedia). Cardiolipin biosynthesis occurs mainly in the mitochondria, but there also exists an alternative synthesis route for CDP-diacylglycerol that takes place in the endoplasmic reticulum. This second route may supplement this pathway. All membrane-localized enzymes are coloured dark green in the image. First, dihydroxyacetone phosphate (or glycerone phosphate) from glycolysis is used by the cytosolic enzyme glycerol-3-phosphate dehydrogenase [NAD(+)] to synthesize sn-glycerol 3-phosphate. Second, the mitochondrial outer membrane enzyme glycerol-3-phosphate acyltransferase esterifies an acyl-group to the sn-1 position of sn-glycerol 3-phosphate to form 1-acyl-sn-glycerol 3-phosphate (lysophosphatidic acid or LPA). Third, the enzyme 1-acyl-sn-glycerol-3-phosphate acyltransferase converts LPA into phosphatidic acid (PA or 1,2-diacyl-sn-glycerol 3-phosphate) by esterifying an acyl-group to the sn-2 position of the glycerol backbone. PA is then transferred to the inner mitochondrial membrane to continue cardiolipin synthesis. Fourth, magnesium-dependent phosphatidate cytidylyltransferase catalyzes the conversion of PA into CDP-diacylglycerol. Fifth, CDP-diacylglycerol--glycerol-3-phosphate 3-phosphatidyltransferase synthesizes phosphatidylglycerophosphate (PGP). Sixth, phosphatidylglycerophosphatase and protein-tyrosine phosphatase dephosphorylates PGP to form phosphatidylglycerol (PG). Last, cardiolipin synthase catalyzes the synthesis of cardiolipin by transferring a phosphatidyl group from a second CDP-diacylglycerol to PG. It requires a divalent metal cation cofactor.

Proteins
Glycerol-3-phosphate dehydrogenase [NAD(+)], cytoplasmic (GPD1, P21695); 1-Acyl-sn-glycerol-3-phosphate acyltransferase epsilon (AGPAT5, Q9NUQ2); Phosphatidate cytidylyltransferase 2 (CDS2, O95674); CDP-diacylglycerol--glycerol-3-phosphate 3-phosphatidyltransferase, mitochondrial (PGS1, Q32NB8); Phosphatidylglycerophosphatase and protein-tyrosine phosphatase 1 (PTPMT1, Q8WUK0); Cardiolipin synthase (CRLS1, Q9UJA2); Glycerol-3-phosphate acyltransferase

Genes in the diagram
GPAM

Metabolites
Anteisopentadecanoyl-CoA; CDP-DG(i-12:0/a-15:0); Coenzyme A; Cytidine monophosphate; Cytidine triphosphate; Dihydroxyacetone phosphate; Glycerol 3-phosphate; Hydrogen Ion; Isododecanoyl-CoA; LysoPA(i-12:0/0:0); NAD; NADH; PA(i-12:0/a-15:0); PG(16:0/16:0); PGP(i-12:0/a-15:0); Phosphate; Pyrophosphate; Water

Reactions among these elements
1. Dihydroxyacetone phosphate + NADH => Glycerol 3-phosphate + NAD; catalysed by Glycerol-3-phosphate dehydrogenase [NAD(+)], cytoplasmic (GPD1)
2. Isododecanoyl-CoA + Glycerol 3-phosphate => Coenzyme A + LysoPA(i-12:0/0:0); catalysed by Glycerol-3-phosphate acyltransferase (GPAM)
3. LysoPA(i-12:0/0:0) + Anteisopentadecanoyl-CoA => PA(i-12:0/a-15:0) + Coenzyme A; catalysed by 1-Acyl-sn-glycerol-3-phosphate acyltransferase epsilon (AGPAT5)
4. Cytidine triphosphate + PA(i-12:0/a-15:0) => Pyrophosphate + CDP-DG(i-12:0/a-15:0); catalysed by Phosphatidate cytidylyltransferase 2 (CDS2)
5. CDP-DG(i-12:0/a-15:0) + Glycerol 3-phosphate => PGP(i-12:0/a-15:0) + Cytidine monophosphate; catalysed by CDP-diacylglycerol--glycerol-3-phosphate 3-phosphatidyltransferase, mitochondrial (PGS1)

References
PMID 16678169, PMID 21173190, PMID 22409430, PMID 16460752, PMID 24549054, PMID 7772607, PMID 14702039, PMID 17974005